Pathway: Glyoxylate and dicarboxylate metabolism - Mycobacterium tuberculosis variant bovis AF2122/97
KEGG pathway mbo00630
Organism: Mycobacterium tuberculosis variant bovis AF2122/97 (Prokaryotes > Bacteria > Actinomycetota > Mycobacterium)
Derived from the reference map by orthology, which does not show that the pathway is active here.
Class: Metabolism > Carbohydrate metabolism

Glyoxylate cycle (module M00012, complete in this genome)
(1) Acetyl-CoA + Oxaloacetate <=> Citrate. Citrate + CoA <=> Acetyl-CoA + H2O + Oxaloacetate (R00351, EC 2.3.3.1, 2.3.3.5). Catalysed by citrate synthase: citA (BQ2027_MB0913C), gltA2 (BQ2027_MB0920), prpc (BQ2027_MB1162).
(2) Citrate <=> cis-Aconitate. Citrate <=> cis-Aconitate + H2O (R01325, EC 4.2.1.3). Catalysed by aconitate hydratase: acn (BQ2027_MB1511C).
(3) cis-Aconitate <=> Isocitrate. Isocitrate <=> cis-Aconitate + H2O (R01900, EC 4.2.1.3). Catalysed by aconitate hydratase: acn.
(4) Isocitrate => Glyoxylate. Isocitrate <=> Succinate + Glyoxylate (R00479, EC 4.1.3.1). Catalysed by isocitrate/methylisocitrate lyase: icl (BQ2027_MB0476), aceA (BQ2027_MB1950).
(5) Acetyl-CoA + Glyoxylate <=> (S)-Malate. (S)-Malate + CoA <=> Acetyl-CoA + H2O + Glyoxylate (R00472, EC 2.3.3.9). Catalysed by malate synthase: glcB (BQ2027_MB1868C).
(6) (S)-Malate <=> Oxaloacetate. (S)-Malate + NAD+ <=> Oxaloacetate + NADH + H+ (R00342, EC 1.1.1.37). Catalysed by malate dehydrogenase: mdh (BQ2027_MB1272).

Propanoyl-CoA metabolism, propanoyl-CoA => succinyl-CoA (module M00741, complete in this genome)
(1) Propanoyl-CoA => (S)-Methylmalonyl-CoA. ATP + Propanoyl-CoA + HCO3- <=> ADP + Orthophosphate + (S)-Methylmalonyl-CoA (R01859, EC 6.4.1.3). Catalysed by acetyl-CoA/propionyl-CoA/long-chain acyl-CoA carboxylase, biotin carboxylase, biotin carboxyl carrier protein: accA3 (BQ2027_MB3313); acetyl-CoA/propionyl-CoA carboxylase carboxyl transferase subunit: accD6 (BQ2027_MB2271); propionyl-CoA/long-chain acyl-CoA carboxylase carboxyl transferase subunit: accD5 (BQ2027_MB3308); acyl-CoA carboxylase epsilon subunit: acce5 (BQ2027_MB3309).
(2) (S)-Methylmalonyl-CoA => (R)-Methylmalonyl-CoA. (R)-Methylmalonyl-CoA <=> (S)-Methylmalonyl-CoA (R02765, EC 5.1.99.1). Catalysed by methylmalonyl-CoA/ethylmalonyl-CoA epimerase: BQ2027_MB1357C.
(3) (R)-Methylmalonyl-CoA <=> Succinyl-CoA (R00833, EC 5.4.99.2). Catalysed by methylmalonyl-CoA mutase: mutA (BQ2027_MB1529), mutB (BQ2027_MB1530).

Further reactions
  Acetyl-CoA => Acetoacetyl-CoA. 2 Acetyl-CoA <=> CoA + Acetoacetyl-CoA (R00238, EC 2.3.1.16, 2.3.1.9). Catalysed by acetyl-CoA C-acetyltransferase: fadA (BQ2027_MB0882), fadA2 (BQ2027_MB0249), BQ2027_MB0938C, fadA3 (BQ2027_MB1103C), BQ2027_MB1898, fadA4 (BQ2027_MB1358), ltp3 (BQ2027_MB3553), fadA5 (BQ2027_MB3576), fadA6 (BQ2027_MB3586C).
  (2S)-Ethylmalonyl-CoA <=> (2R)-Ethylmalonyl-CoA (R09979, EC 5.1.99.1). Catalysed by methylmalonyl-CoA/ethylmalonyl-CoA epimerase: BQ2027_MB1357C.
  Glycolate + Oxygen <=> Glyoxylate + Hydrogen peroxide (R00475, EC 1.1.3.15). Catalysed by glycolate dehydrogenase FAD-linked subunit: BQ2027_MB2301.
  Glycine => L-Serine. 5,10-Methylenetetrahydrofolate + Glycine + H2O <=> Tetrahydrofolate + L-Serine (R00945, EC 2.1.2.1). Catalysed by glycine hydroxymethyltransferase: glyA2 (BQ2027_MB0071C), glyA1 (BQ2027_MB1123).
  Glycine => Ammonia. Glycine + Tetrahydrofolate + NAD+ <=> 5,10-Methylenetetrahydrofolate + Ammonia + CO2 + NADH + H+ (R01221, EC 1.4.1.27). Catalysed by glycine cleavage system P protein (glycine dehydrogenase): gcvB (BQ2027_MB1863); dihydrolipoyl dehydrogenase: lpd (BQ2027_MB0471); glycine cleavage system T protein (aminomethyltransferase): gcvT (BQ2027_MB2234C); glycine cleavage system H protein: gcvH (BQ2027_MB1857).
  Oxalyl-CoA => Formyl-CoA. Oxalyl-CoA <=> Formyl-CoA + CO2 (R01908, EC 4.1.1.8). Catalysed by oxalyl-CoA decarboxylase: oxcA (BQ2027_MB0122C).
  2-Oxoglutarate + Glyoxylate => 2-Hydroxy-3-oxoadipate. 2-Hydroxy-3-oxoadipate + CO2 <=> 2-Oxoglutarate + Glyoxylate (R00474, EC 2.2.1.5). Catalysed by multifunctional 2-oxoglutarate metabolism enzyme: sucA (BQ2027_MB1280C).
  Glycolate => Glyoxylate. Glycolate + Acceptor <=> Glyoxylate + Reduced acceptor (R00476, EC 1.1.99.14). Catalysed by glycolate dehydrogenase FAD-linked subunit: BQ2027_MB2301.
  L-Glutamate => L-Glutamine. ATP + L-Glutamate + Ammonia <=> ADP + Orthophosphate + L-Glutamine (R00253, EC 6.3.1.2). Catalysed by glutamine synthetase: glnA3 (BQ2027_MB1910), glnA1 (BQ2027_MB2244), glnA2 (BQ2027_MB2246C), glnA4 (BQ2027_MB2885C).
  D-Glycerate => 2-Phospho-D-glycerate. D-Glycerate + ATP <=> 2-Phospho-D-glycerate + ADP (R08572, EC 2.7.1.165). Catalysed by glycerate 2-kinase: BQ2027_MB2228C.
  Acetate => Acetyl-CoA. ATP + Acetate + CoA <=> AMP + Diphosphate + Acetyl-CoA (R00235, EC 6.2.1.1). Catalysed by acetyl-CoA synthetase: acs (BQ2027_MB3691).
  N-Formylderivatives => Formate. 10-Formyltetrahydrofolate + H2O <=> Formate + Tetrahydrofolate (R00944, EC 3.5.1.10). Catalysed by formyltetrahydrofolate deformylase: purU (BQ2027_MB2988).

Compounds on the reference map, across all species
Oxygen; CO2; Ammonia; Pyruvate; Acetyl-CoA; L-Glutamate; 2-Oxoglutarate; Hydrogen peroxide; Acetate; Oxaloacetate; Glycine; Succinate; Glyoxylate; Formate; L-Glutamine; L-Serine; Succinyl-CoA; Propanoyl-CoA; Glycerone phosphate; Butanoyl-CoA; (S)-Malate; Citrate; Glycolate; Hydroxypyruvate; 3-Phospho-D-glycerate; Oxalate; D-Glycerate; Glycolaldehyde; Isocitrate; Oxalyl-CoA; Acetoacetyl-CoA; cis-Aconitate; meso-Tartaric acid; 2-Phospho-D-glycerate; (S)-Methylmalonyl-CoA; Formyl-CoA; Crotonoyl-CoA; Pentanoyl-CoA; (R,R)-Tartaric acid; Dihydroxyfumarate; 2-Phosphoglycolate; 4-Hydroxy-2-oxoglutarate; 2-Hydroxy-3-oxopropanoate; D-Ribulose 1,5-bisphosphate; (R)-Methylmalonyl-CoA; Ethylene glycol; Mesaconate; 3-Ethylmalate; 3-Oxalomalate; 3-Propylmalate; Formyl phosphate; 2-Hydroxy-3-oxoadipate; 2-Hydroxy-3-oxosuccinate; trans-2,3-Epoxysuccinate; (R)-3-Hydroxybutanoyl-CoA; L-threo-3-Methylaspartate; L-Malyl-CoA; L-erythro-3-Methylmalyl-CoA; 2-Methylfumaryl-CoA; N-Formylderivatives; (2S)-Ethylmalonyl-CoA; (2S)-Methylsuccinyl-CoA; (2R)-Ethylmalonyl-CoA; D-Ribulose 1-phosphate

Modules complete in this genome
  Glyoxylate cycle (M00012)
  Propanoyl-CoA metabolism, propanoyl-CoA => succinyl-CoA (M00741)
  Glycine cleavage system (M00621)

Related pathways
  Glycolysis / Gluconeogenesis; Citrate cycle (TCA cycle); Pentose phosphate pathway; Ascorbate and aldarate metabolism; Fatty acid degradation; Purine metabolism; Alanine, aspartate and glutamate metabolism; Glycine, serine and threonine metabolism; Pyruvate metabolism; Carbon fixation by Calvin cycle; Vitamin B6 metabolism; Nitrogen metabolism
